Alanine, aspartate and glutamate metabolism in Phocaeicola coprocola DSM 17136
Subsystem of . (ModelSEED/MicrobiomeNotebooks), a genome-scale metabolic model of Phocaeicola coprocola DSM 17136. It holds 17 reactions and 27 genes.
The model file names no subsystems; reactions are grouped by the subsystem or pathway that their identifiers have in BiGG, VMH, KEGG or MetaCyc, so a group may be only a fragment of its pathway.

reaction | equation | compartment | EC | gene rule | PMID
Carbon-dioxide:ammonia ligase (ADP-forming,carbamate-phosphorylating) | H2O + 2 ATP + CO2 + NH3 → 2 ADP + Phosphate + 3 H+ + Carbamoylphosphate | cytosol | 6.3.4.16, 6.3.4.16- | LBKKEJ_13755 | -
L-Alanine:glyoxylate aminotransferase | L-Alanine + Glyoxalate → Pyruvate + Glycine | cytosol | 2.6.1.44 | - | -
L-Alanine:2-oxoglutarate aminotransferase | 2-Oxoglutarate + L-Alanine ⇌ Pyruvate + L-Glutamate | cytosol | 2.6.1.2 | LBKKEJ_16890 | -
L-glutamine:D-fructose-6-phosphate isomerase (deaminating) | L-Glutamine + D-fructose-6-phosphate ⇌ L-Glutamate + D-Glucosamine phosphate | cytosol | 2.6.1.16 | LBKKEJ_15270 | -
L-Glutamate:NAD+ oxidoreductase (deaminating) | H2O + NAD + L-Glutamate ⇌ NADH + NH3 + 2-Oxoglutarate + H+ | cytosol | 1.4.1.2, 1.4.1.3, 1.4.1.4 | LBKKEJ_02055 | -
L-Glutamate:NADP+ oxidoreductase (deaminating) | H2O + NADP + L-Glutamate ⇌ NADPH + NH3 + 2-Oxoglutarate + H+ | cytosol | 1.4.1.3, 1.4.1.4 | LBKKEJ_02055 or LBKKEJ_02130 or LBKKEJ_15595 or LBKKEJ_04335 or LBKKEJ_06295 or LBKKEJ_07860 or LBKKEJ_12040 or LBKKEJ_15590 | -
L-Aspartate:2-oxoglutarate aminotransferase | 2-Oxoglutarate + L-Aspartate ⇌ L-Glutamate + Oxaloacetate | cytosol | 2.6.1.1 | LBKKEJ_08725 or LBKKEJ_09925 or LBKKEJ_16890 or LBKKEJ_08725 | -
L-Glutamate:ammonia ligase (ADP-forming) | ATP + NH3 + L-Glutamate → ADP + Phosphate + L-Glutamine + H+ | cytosol | 6.3.1.2 | LBKKEJ_15630 or LBKKEJ_16960 or LBKKEJ_15630 or LBKKEJ_16960 | -
L-aspartate:L-glutamine amido-ligase (AMP-forming) | H2O + ATP + L-Aspartate + L-Glutamine → PPi + AMP + L-Glutamate + 2 H+ + L-Asparagine | cytosol | 6.3.5.4 | LBKKEJ_15600 | -
L-Glutamate:NADP+ oxidoreductase (transaminating) | NADP + 2 L-Glutamate ⇌ NADPH + 2-Oxoglutarate + L-Glutamine + H+ | cytosol | 1.4.1.13 | LBKKEJ_15595 and (LBKKEJ_04335 or LBKKEJ_06295 or LBKKEJ_07860 or LBKKEJ_12040 or LBKKEJ_15590) | -
L-Glutamine amidohydrolase | H2O + L-Glutamine → NH3 + L-Glutamate | cytosol | 3.5.1.2, 3.5.1.38, 6.3.5.4 | (LBKKEJ_02425 or LBKKEJ_09550) and LBKKEJ_09545 and LBKKEJ_12305 and LBKKEJ_07915 | -
L-Asparagine amidohydrolase | H2O + L-Asparagine → NH3 + L-Aspartate | cytosol | 3.5.1.1, 3.5.1.38 | LBKKEJ_10800 | -
L-Aspartic acid:oxygen oxidoreductase (deaminating) | H2O + O2 + L-Aspartate → NH3 + H2O2 + Oxaloacetate | cytosol | 1.4.3.16, 1.4.3.2 | LBKKEJ_04615 | -
L-Aspartate:ammonia ligase (AMP-forming) | ATP + NH3 + L-Aspartate → PPi + AMP + 2 H+ + L-Asparagine | cytosol | 6.3.1.1, 6.3.5.4 | LBKKEJ_09395 | -
L-Citrulline:L-aspartate ligase (AMP-forming) | ATP + L-Aspartate + Citrulline → PPi + AMP + 2 H+ + L-Argininosuccinate | cytosol | 6.3.4.5 | LBKKEJ_07335 | -
2-(Nomega-L-arginino)succinate arginine-lyase (fumarate-forming) | L-Argininosuccinate ⇌ L-Arginine + Fumarate | cytosol | 4.3.2.1 | LBKKEJ_03940 | -
L-Aspartate ammonia-lyase | L-Aspartate ⇌ NH3 + Fumarate | cytosol | 3.5.1.38, 4.3.1.1 | LBKKEJ_14870 | -

Genes: LBKKEJ_04615, LBKKEJ_15600, LBKKEJ_16890, LBKKEJ_03940, LBKKEJ_09395, LBKKEJ_15270, LBKKEJ_02055, LBKKEJ_15630, LBKKEJ_16960, LBKKEJ_13755, LBKKEJ_02425, LBKKEJ_09550, LBKKEJ_09545, LBKKEJ_12305, LBKKEJ_07915, LBKKEJ_02130, LBKKEJ_15595, LBKKEJ_04335, LBKKEJ_06295, LBKKEJ_07860, LBKKEJ_12040, LBKKEJ_15590, LBKKEJ_08725, LBKKEJ_09925, LBKKEJ_07335, LBKKEJ_10800, LBKKEJ_14870